61171.0 (lanl/friendlyNets): ubiquinol-8 biosynthesis (eukaryotic)
Organism: Holdemania filiformis
3 reactions.
The model file names no subsystems; reactions are grouped by the subsystem or pathway that their identifiers have in BiGG, VMH, KEGG or MetaCyc, so a group may be only a fragment of its pathway.

1. RXN-9277, EC 1.14.13.-
   NADPH + O2 + H+ + 3-Octaprenyl-4-hydroxybenzoate => 3,4-dihydroxy-5-all-trans-octaprenylbenzoate + H2O + NADP  (cytosol)

2. 3-octaprenyl-4,5-dihydroxybenzoate methyltransferase, EC 2.1.1.114
   S-Adenosyl-L-methionine + 3,4-dihydroxy-5-all-trans-octaprenylbenzoate => S-Adenosyl-homocysteine + H+ + 3-(3,7,11,15,19,23-octamethyltetracosa-2,6,10,14,18,22-hexaenyl) -4-hydroxy-5-methoxy-benzoic acid  (cytosol)

3. RXN-9283, EC 4.1.1.-
   3-(3,7,11,15,19,23-octamethyltetracosa-2,6,10,14,18,22-hexaenyl) -4-hydroxy-5-methoxy-benzoic acid + H+ => CO2 + 2-Octaprenyl-6-methoxyphenol  (cytosol)